SRR9206247.asm1 (Gibbons-Lab/2021_microbiome_course_data), a genome-scale metabolic model of an organism or community that the file does not name: subsystems with one or two reactions
The model file names no subsystems; reactions are grouped by the subsystem or pathway that their identifiers have in BiGG, VMH, KEGG or MetaCyc, so a group may be only a fragment of its pathway.

1. 1,3-propanediol dehydrogenase
   H+ + L-Lactaldehyde + NADPH <=> 1,3-Propanediol + NADP+  (cytosol)
   Genes: k141_107_51
Subsystem: Alternate Carbon

1. 2-dehydropantoate formaldehyde-lyase (3-methyl-2-oxobutanoate-forming), EC 2.1.2.11, 4.1.2.12
   2-Dehydropantoate <=> 3-Methyl-2-oxobutanoate + Formaldehyde  (cytosol)
   Genes: k141_135_16
2. Pantoate---beta-alanine ligase, EC 6.3.2.1
   Beta-Alanine + ATP + (R)-Pantoate => AMP + H+ + (R)-Pantothenate + Diphosphate  (cytosol)
   Genes: k141_146_45
Subsystem: Pantothenate and CoA biosynthesis

1. 2 succinyl 6 hydroxy 2 4 cyclohexadiene 1 carboxylate synthase, EC 2.2.1.9, 2.5.1.64, 4.1.1.71, 4.1.3.-, 4.2.99.20
   2-Oxoglutarate + H+ + Isochorismate <=> 2-Succinyl-6-hydroxy-2,4-cyclohexadiene-1-carboxylate + CO2 + Pyruvate  (cytosol)
   Genes: k141_179_24
2. R05611
   All-trans-Heptaprenyl diphosphate + Isopentenyl diphosphate => All-trans-Octaprenyl diphosphate + Diphosphate  (cytosol)
   Genes: k141_164_11
Subsystem: Ubiquinone and other terpenoid-quinone biosynthesis

1. 3-oxoadipyl-CoA thiolase, EC 2.3.1.16, 2.3.1.174
   CoA + 3-Oxoadipyl-CoA => Acetyl-CoA + Succinyl-CoA  (cytosol)
2. 4 carboxymuconolactone decarboxylase, EC 4.1.1.44
   4-Carboxymuconolactone + H+ => 5-Oxo-4,5-dihydrofuran-2-acetate + CO2  (cytosol)
   Genes: k141_113_32
Subsystem: Benzoate degradation

1. Alpha-N-arabinofuranosidase
   Alpha-L-Arabinan (3 subunits) + 2 H2O => 3 L-Arabinose  (extracellular space)
   Genes: k141_47_84
2. Arabinose reductase, EC 1.1.1.2, 1.1.1.21
   L-Arabinose + H+ + NADPH => L Arabinitol + NADP+  (cytosol)
   Genes: k141_181_26
Subsystem: Pentose and glucuronate interconversions

1. Acetoin dehydrogenase
   R Acetoin + CoA + NAD+ => Acetaldehyde + Acetyl-CoA + H+ + NADH  (cytosol)
   Genes: k141_47_115 and k141_48_27
Subsystem: Alternate Carbon, Butanediol Metabolism

1. 2 aminoethylphosphonate pyruvate transaminase, EC 2.6.1.37
   2-Aminoethylphosphonate + Pyruvate => Phosphonoacetaldehyde + L-Alanine + H+  (cytosol)
   Genes: k141_134_45
2. Phosphonoacetaldehyde hydrolase, EC 3.11.1.1
   Phosphonoacetaldehyde + H2O => Acetaldehyde + Phosphate  (cytosol)
   Genes: k141_134_44 or k141_134_45 or k141_174_78
Subsystem: aminophosphonate metabolism

1. 2 aminoethylphosphonate pyruvate transaminase
   2-Aminoethylphosphonate + Pyruvate <=> L-Alanine + Phosphonoacetaldehyde + H+  (cytosol)
   Genes: k141_134_45
2. Phosphonoacetaldehyde hydrolase
   H2O + Phosphonoacetaldehyde => Acetaldehyde + Phosphate  (cytosol)
   Genes: k141_134_44
Subsystem: Phosphonate and phosphinate metabolism

1. 4 amino 5 hydroxymethyl 2 methylpyrimidine synthetase
   5-amino-1-(5-phospho-D-ribosyl)imidazole + H2O => 4-Amino-5-hydroxymethyl-2-methylpyrimidine + Glycolaldehyde + 0.5 O2 + Phosphate  (cytosol)
   Genes: k141_49_22
2. Biotin synthase, EC 2.8.1.6
   Dethiobiotin + 2 Sulfur => Biotin + Hydrogen sulfide  (cytosol)
   Genes: k141_111_20
Subsystem: Coenzymes and prosthetic groups

1. O-aceytlhomoserine thiol lyase
   O Acetyl L homoserine + Hydrogen sulfide => Acetate + L-Homocysteine + H+  (cytosol)
   Genes: k141_130_30
Subsystem: Amino acid metabolism: Cysteine and Methionine metabolism

1. Phosphoribosylaminoimidazole carboxylase  ATP dependent
   5-amino-1-(5-phospho-D-ribosyl)imidazole + ATP + CO2 + H2O => 5-amino-1-(5-phospho-D-ribosyl)imidazole-4-carboxylate + ADP + 2 H+ + Phosphate  (cytosol)
   Genes: k141_32_35
2. Phosphoribosylamine---glycine ligase, EC 6.3.4.13
   ATP + Glycine + 5-Phospho-beta-D-ribosylamine <=> ADP + N1-(5-Phospho-D-ribosyl)glycinamide + H+ + Phosphate  (cytosol)
   Genes: k141_164_20
Subsystem: Purine metabolism (De novo)

1. Phosphoribosylaminoimidazole carboxylase, EC 4.1.1.21
   5-amino-1-(5-phospho-D-ribosyl)imidazole + CO2 <=> 5-amino-1-(5-phospho-D-ribosyl)imidazole-4-carboxylate + H+  (cytosol)
   Genes: k141_32_35 or (k141_166_13 and k141_32_35)
Subsystem: IMP Biosynthesis

1. Alcohol dehydrogenase  glycerol  NADP, EC 1.1.1.2, 1.1.1.21, 1.1.1.372, 1.1.1.72
   D-Glyceraldehyde + H+ + NADPH <=> Glycerol + NADP+  (cytosol)
   Genes: k141_117_206 or k141_175_9 or k141_181_26
Subsystem: Glycerolipid metabolism

1. Anthranilate synthase 2, EC 4.1.3.27
   Chorismate + Ammonium => Anthranilate + H2O + H+ + Pyruvate  (cytosol)
   Genes: k141_107_47 or k141_107_48 or (k141_107_47 and k141_107_48)
2. Quinate dehydrogenase  NADP
   NADP+ + Quinate <=> 3-Dehydroquinate + H+ + NADPH  (cytosol)
   Genes: k141_146_5
Subsystem: Phenylalanine, tyrosine and tryptophan biosynthesis

1. Nalpha-(beta-alanyl)-L-histidine hydrolase IR
   L-Carnosine + H2O => Beta-Alanine + L-Histidine  (cytosol)
   Genes: k141_111_244
2. B alanine pyruvate aminotransferase, EC 2.6.1.18
   Beta-Alanine + Pyruvate <=> L-Alanine + Malonate semialdehyde  (cytosol)
   Genes: k141_111_20
Subsystem: beta-Alanine metabolism

1. Arginase, EC 3.5.3.1
   L-Arginine + H2O => Ornithine + Urea  (cytosol)
   Genes: k141_75_315
Subsystem: Urea cycle/amino group metabolism

1. Aspartate 4-decarboxylase, EC 4.1.1.12
   L-Aspartate + H+ => L-Alanine + CO2  (cytosol)
   Genes: k141_166_37
Subsystem: Alanine, aspartate and glutamate metabolism

1. Beta glucosidase  periplasmic
   Cellobiose + H2O => 2 D-Glucose  (periplasm)
   Genes: k141_154_138
Subsystem: Cell Envelope Biosynthesis, Cellulose Metabolism

1. Beta ureidopropionase
   3-Ureidoisobutyrate + H2O + 2 H+ => L-3-Amino-isobutanoate + CO2 + Ammonium  (cytosol)
Subsystem: Alternate Carbon and Nitrogen source, Nucleotide Metabolism

1. Catalase, EC 1.11.1.21, 1.11.1.6
   2 Hydrogen peroxide => 2 H2O + O2  (cytosol)
   Genes: k141_134_97
2. Superoxide dismutase, EC 1.15.1.1
   2 H+ + 2 Superoxide anion => Hydrogen peroxide + O2  (cytosol)
   Genes: k141_49_27
Subsystem: ROS Detoxification

1. Choline dehydrogenase  FAD dependent, EC 1.1.99.1
   Choline + FAD => Betaine aldehyde + FADH2  (cytosol)
   Genes: k141_117_206
Subsystem: Other function

1. D Amino acid dehydrogenase  D met
   FAD + H2O + D-Methionine => 2-keto-4-methylthiobutyrate + FADH2 + Ammonium  (cytosol)
Subsystem: Alternate Carbon and Nitrogen source, D Amino acids Metabolism

1. Dihydoorotic acid dehydrogenase, EC 1.3.1.14
   NADH + Orotate + H+ => (S)-Dihydroorotate + NAD+  (cytosol)
   Genes: k141_101_5
Subsystem: Pyrimidine Biosynthesis

1. 2 5 diketo D gluconate reductase
   2,5-diketo-D-gluconate + H+ + NADPH => 2-Dehydro-D-gluconate + NADP+  (cytosol)
   Genes: k141_181_26
2. Ketoglutarate semialdehyde dehydrogenase
   2 5 Dioxopentanoate + H2O + NADP+ <=> 2-Oxoglutarate + 2 H+ + NADPH  (cytosol)
Subsystem: Alternate Carbon, Ascorbate and Aldarate Metabolism

1. Enolase-phosphatase E1, EC 3.1.3.77
   2,3-diketo-5-methylthio-1-phosphopentane + H2O => 1,2-Dihydroxy-5-(methylthio)pent-1-en-3-one + Phosphate  (cytosol)
Subsystem: Methionine Salvage

1. Menaquinone:FAD oxidoreductase
   FADH2 + Menaquinone 8 => FAD + Menaquinol 8  (cytosol)
   Genes: k141_141_45 or (k141_141_44 and k141_141_45)
Subsystem: Energy Metabolism

1. Formate dehydrogenase, EC 1.2.1.2
   Formate + NAD+ => CO2 + NADH  (cytosol)
   Genes: k141_181_3 or k141_40_48 or k141_75_141
Subsystem: Methane metabolism

1. FMN dependent monooxygenase  taurine
   Flavin mononucleotide reduced C17H21N4O9P + O2 + Taurine => Aminoacetaldehyde C2H5NO + FMN C17H19N4O9P + H2O + H+ + Sulfite  (cytosol)
Subsystem: Phosphate and sulfur

1. Ferredoxin---NADP+ reductase, EC 1.18.1.2
   2 Reduced ferredoxin + H+ + NADP+ <=> 2 Oxidized ferredoxin + NADPH  (cytosol)
   Genes: k141_107_32
2. Mehler reaction, EC 1.6.3.2
   H+ + NADPH + 0.5 O2 => H2O + NADP+  (cytosol)
   Genes: k141_35_51
Subsystem: Photosynthesis

1. Farnesyltranstransferase, EC 2.5.1.29
   Farnesyl diphosphate + Isopentenyl diphosphate => Geranylgeranyl diphosphate + Diphosphate  (cytosol)
   Genes: k141_117_165 or k141_164_11 or k141_97_5
Subsystem: Cholesterol metabolism

1. GCDH
   Glutaryl-CoA mitochondria <=> Crotonoyl-CoA + CO2 + H+  (cytosol)
Subsystem: Lysine degradation

1. GDOCBIK
   Adenosyl cobinamide + GTP <=> Adenosyl cobinamide phosphate + GDP + H+  (cytosol)
   Genes: k141_174_41
Subsystem: Vitamin B12 and protoheme metabolism

1. Glucan hydrolysis by beta-1,4- and beta-1,3 glucosidase
   Beta-1,3/1,4-glucan (Barley, n=4, Glc beta1->3,4 Glc) + 3 H2O => 4 D-Glucose  (cytosol)
   Genes: k141_154_164 or k141_179_10
2. Glucan hydrolysis by beta-1,4- and beta-1,3 glucosidase
   Beta-1,3/1,4-glucan (Barley, n=6, Glc beta1->3,4 Glc) + 5 H2O => 6 D-Glucose  (cytosol)
   Genes: k141_154_164 or k141_179_10
Subsystem: Glucan Metabolism

1. Gylcine dehydrogenase (deamidating)
   Glyoxylate + H+ + NADH + Ammonium => Glycine + H2O + NAD+  (cytosol)
   Genes: k141_111_168
Subsystem: Photorespiration/Glyoxylate Degredation

1. Glyoxalase I; Ni-dependent, EC 4.4.1.5
   (R)-S-Lactoylglutathione <=> Reduced glutathione + Methylglyoxal  (cytosol)
   Genes: k141_111_192
Subsystem: Calvin cycle/Pentose phosphate pathway

1. Glutathione peroxidase, EC 1.11.1.9
   2 Reduced glutathione + Hydrogen peroxide => Oxidized glutathione + 2 H2O  (extracellular space)
   Genes: k141_182_22
2. Glutathione peridoxase, EC 1.11.1.9
   2 Reduced glutathione + Hydrogen peroxide => Oxidized glutathione + 2 H2O  (cytosol)
   Genes: k141_182_22 or k141_96_77
Subsystem: Glutathione metabolism

1. Bidirectional [NiFe] Hydrogenase, EC 1.12.1.3, 1.12.1.5
   H+ + NADPH <=> Hydrogen + NADP+  (cytosol)
   Genes: k141_181_1 and k141_181_3
Subsystem: Hydrogen production

1. Hydroxylamine reductase, EC 1.7.1.10, 1.7.99.1
   2 H+ + Hydroxylamine + NADH <=> H2O + NAD+ + Ammonium  (cytosol)
   Genes: k141_135_5
2. NTRARz
   Nitrate + Reduced thioredoxin => H2O + Nitrite + Oxidized thioredoxin  (cytosol)
   Genes: k141_96_77
Subsystem: Nitrite metabolism

1. Trans-hexaprenyltranstransferase, EC 2.5.1.-
   All trans Hexaprenyl diphosphate + Isopentenyl diphosphate => All-trans-Heptaprenyl diphosphate + Diphosphate  (cytosol)
   Genes: k141_164_11
Subsystem: Teichoic acid biosynthesis

1. 2-hydroxyhepta-2,4-diene-1,7-dioate isomerase
   2-Hydroxyhepta-2-4-dienedioate <=> 2-Oxohept-3-ene-1,7-dioate  (cytosol)
   Genes: k141_68_16
2. 2-oxo-hept-3-ene-1,7-dioate hydratase, EC 4.2.1.-
   2-Oxohept-3-ene-1,7-dioate + H2O => 2,4-Dihydroxyhept-2-enedioate  (cytosol)
Subsystem: Tyrosine metabolism

1. 3-Mercaptopyruvate:Cyanide Sulfurtransferase
   Mercaptopyruvate + Sulfite => Pyruvate + Thiosulfate  (cytosol)
Subsystem: Sulfite metabolism

1. 4-hydroxy-2-oxopentanoate aldolase(p-xylene), EC 4.1.2.n4, 4.1.3.39, 4.1.3.43
   4-Hydroxy-2-oxohexanoic acid => Propanal + Pyruvate  (cytosol)
   Genes: k141_47_46
Subsystem: Aromatic Compounds Degradation, Toluene Pathway

1. Isocitrate dehydrogenase (NAD), EC 1.1.1.286, 1.1.1.41
   Isocitrate + NAD+ <=> 2-Oxoglutarate + CO2 + NADH  (cytosol)
   Genes: k141_174_9
Subsystem: Citrate cycle (TCA cycle)

1. B-ketoacyl synthetase (palmitate, n-C16:0), EC 2.3.1.41, 2.3.1.85
   Acetyl-CoA + 20 H+ + 7 Malonyl CoA + 14 NADPH => 7 CO2 + 8 CoA + 6 H2O + Hexadecanoate (n-C16:0) + 14 NADP+  (cytosol)
   Genes: (k141_26_32 and k141_91_25) or (k141_117_220 and k141_175_23 and k141_91_25) or (k141_117_220 and k141_175_23 and k141_26_32 and k141_8_96 and k141_91_25)
Subsystem: Fatty acid elongation

1. Potassium transport out via proton antiport
   H+ [extracellular space] + Potassium [cytosol] => H+ [cytosol] + Potassium [extracellular space]
   Genes: k141_33_57
2. Cation Diffusion Facilitator (Cdf) Tcdb:2.A.4.2.3
   Zinc [extracellular space] => Zinc [cytosol]
   Genes: k141_105_42 or k141_131_8 or k141_154_38 or k141_169_30
Subsystem: Channel-type facilitator

1. R00457
   2-Oxoglutarate + L-Lysine <=> L 2 Aminoadipate 6 semialdehyde + L-Glutamate  (cytosol)
Subsystem: L-alpha-aminoadipic acid (L-AAA) biosynthesis

1. Laminaribiase
   H2O + Laminaribiose => 2 D-Glucose  (cytosol)
   Genes: k141_154_164 or k141_179_10
Subsystem: Laminarine Metabolism

1. MCBTS3
   ATP + (R)-3-Hydroxybutanoate + 2 L-Lysine + 2 NADP+ + 3.5 O2 + Octanoyl-CoA (n-C8:0CoA) + Salicylate + L-Serine => ADP + Carboxymycobactin T (R=8 carbon, final carbon is carboxyl group) + CO2 + CoA + 5 H2O + 2 H+ + 2 NADPH + Phosphate  (cytosol)
   Genes: k141_175_23
Subsystem: Membrane Metabolism

1. 2-C-methyl-D-erythritol 4-phosphate cytidylyltransferase
   2-C-methyl-D-erythritol 4-phosphate + CTP + H+ => 4-(cytidine 5'-diphospho)-2-C-methyl-D-erythritol + Diphosphate  (cytosol)
   Genes: k141_183_23
Subsystem: Cofactor and Prosthetic Group Biosynthesis, Terpenoid backbone biosynthesis

1. Myo-inositol 1-phosphatase
   H2O + 1D-myo-Inositol 1-phosphate => Myo-Inositol + Phosphate  (cytosol)
   Genes: k141_96_42
2. UDP-N-acetylglucosamine 1-carboxyvinyltransferase
   Phosphoenolpyruvate + UDP-N-acetyl-D-glucosamine => Phosphate + UDP-N-acetyl-3-O-(1-carboxyvinyl)-D-glucosamine  (cytosol)
   Genes: k141_134_37
Subsystem: Cell Wall/Membrane/Envelope Metabolism

1. 5, 10 methylenetetrahydrofolate reductase NADPH, EC 1.5.1.20
   2 H+ + 5,10-Methylenetetrahydrofolate + NADPH => 5-Methyltetrahydrofolate + NADP+  (cytosol)
   Genes: k141_115_20 or k141_127_64
Subsystem: Cofactor biosynthesis: Folate biosynthesis

1. NDH 1
   3 H+ [cytosol] + Menaquinone 6 [cytosol] + NADPH [cytosol] => 2 H+ [extracellular space] + Menaquinol 6 [cytosol] + NADP+ [cytosol]
   Genes: k141_181_2 and k141_33_55 and k141_33_57 and k141_33_61 and k141_33_63 and k141_33_64
Subsystem: Respiratory chain

1. Ammomnium proton dissociation
   H+ + Ammonia <=> Ammonium  (cytosol)
   Genes: none (spontaneous)
Subsystem: Other

1. Nucleoside-triphosphatase (ATP), EC 3.6.1.15, 3.6.1.3, 3.6.1.5, 3.6.1.8, 3.6.3.1, 3.6.3.10, 3.6.3.11, 3.6.3.12, 3.6.3.14, 3.6.3.15, 3.6.3.16, 3.6.3.17, 3.6.3.18, 3.6.3.19, 3.6.3.2, 3.6.3.20, 3.6.3.21, 3.6.3.22, 3.6.3.23, 3.6.3.24, 3.6.3.25, 3.6.3.26, 3.6.3.27, 3.6.3.28, 3.6.3.29, 3.6.3.3, 3.6.3.30, 3.6.3.31, 3.6.3.32, 3.6.3.33, 3.6.3.34, 3.6.3.35, 3.6.3.36, 3.6.3.37, 3.6.3.38, 3.6.3.39, 3.6.3.4, 3.6.3.40, 3.6.3.41, 3.6.3.42, 3.6.3.43, 3.6.3.44, 3.6.3.46, 3.6.3.47, 3.6.3.48, 3.6.3.49, 3.6.3.5, 3.6.3.50, 3.6.3.51, 3.6.3.52, 3.6.3.53, 3.6.3.54, 3.6.3.6, 3.6.3.7, 3.6.3.8, 3.6.3.9, 3.6.4.1, 3.6.4.10, 3.6.4.11, 3.6.4.12, 3.6.4.13, 3.6.4.2, 3.6.4.3, 3.6.4.4, 3.6.4.5, 3.6.4.6, 3.6.4.7, 3.6.4.8, 3.6.4.9
   ATP + H2O => ADP + H+ + Phosphate  (cytosol)
   Genes: k141_130_109 or k141_157_12
2. ATP maintenance requirement, EC 3.6.1.15, 3.6.1.3, 3.6.1.5
   ATP + H2O => ADP + H+ + Phosphate  (cytosol)
Subsystem: Biomass and maintenance functions

1. OPET decarboxylase
   5-Carboxy-2-oxohept-3-enedioate + H+ => 2-Hydroxyhepta-2-4-dienedioate + CO2  (cytosol)
   Genes: k141_68_16
Subsystem: Aromatic Acid Breakdown

1. Pyruvate dehydrogenase (lipoamide), EC 1.2.4.1
   H+ + Lipoamide + Pyruvate => S-Acetyldihydrolipoamide + CO2  (cytosol)
   Genes: k141_47_116
2. Pyruvate dehydrogenase (dihydrolipoamide) reversible, EC 2.3.1.12, 2.3.1.168
   S-Acetyldihydrolipoamide + CoA <=> Acetyl-CoA + Dihydrolipoamide  (cytosol)
   Genes: k141_47_116
Subsystem: Gluconeogenesis

1. Pyridoxamine-pyruvic transaminase
   Pyridoxamine + Pyruvate <=> L-Alanine + Pyridoxal  (cytosol)
2. Pyridoxine oxidase, EC 1.1.3.12, 1.4.3.5
   O2 + Pyridoxine => Hydrogen peroxide + Pyridoxal  (cytosol)
   Genes: k141_111_189
Subsystem: Vitamin B6 metabolism

1. Phenethylamine oxidase, EC 1.4.3.21, 1.4.3.22, 1.4.3.4, 1.4.3.6
   H2O + O2 + Phenethylamine => Hydrogen peroxide + Ammonium + Phenylacetaldehyde  (cytosol)
Subsystem: Phenylalanine metabolism

1. Polyphosphate utilization  GDP dependent
   47 GDP + Polyphosphate 50 => 47 GTP + Inorganic triphosphate  (cytosol)
   Genes: k141_107_58
2. Polyphosphate kinase  PolyP synthesis
   47 ATP + Inorganic triphosphate <=> 47 ADP + Polyphosphate 50  (cytosol)
   Genes: k141_107_58
Subsystem: Inorganic polyphosphates metabolism

1. 4'-Phosphopantothenate:L-cysteine ligase, EC 6.3.2.5
   D-4'-Phosphopantothenate + ATP + L-Cysteine => N-((R)-4-Phosphopantothenoyl)-L-cysteine + AMP + H+ + Diphosphate  (cytosol)
   Genes: k141_113_6
Subsystem: CoA Biosynthesis

1. Pseudouridylate synthase
   Alpha-D-Ribose 5-phosphate + Uracil => H2O + Pseudouridine 5 phosphate  (cytosol)
   Genes: k141_117_77
Subsystem: Translation

1. Pyridoxal oxidase, EC 1.4.3.5
   2 Hydrogen peroxide + Pyridoxamine => 2 H2O + Ammonium + 0.5 O2 + Pyridoxal  (cytosol)
   Genes: k141_111_189
Subsystem: Pyridoxine Metabolism

1. Raffinose hydrolyzing enzyme, EC 3.2.1.26
   H2O + Raffinose => D-Fructose + Melibiose  (cytosol)
   Genes: k141_141_16
Subsystem: Raffinose Metabolism

1. Succinate:fumarate antiporter
   Fumarate [extracellular space] + Succinate [cytosol] <=> Fumarate [cytosol] + Succinate [extracellular space]
   Genes: k141_112_19
Subsystem: FUM transport

1. THZSN
   L-Cysteine + 1-deoxy-D-xylulose + L-Tyrosine => 4-Hydroxy-benzyl alcohol + 4-Methyl-5-(2-hydroxyethyl)-thiazole + CO2 + H2O + 2 H+ + Ammonium + Pyruvate  (cytosol)
   Genes: k141_49_20
Subsystem: Thiamin Biosynthesis

1. Tryptophan transaminase, EC 2.6.1.27
   2-Oxoglutarate + L-Tryptophan <=> L-Glutamate + Indolepyruvate  (cytosol)
   Genes: k141_117_87 or k141_130_11 or k141_130_38 or k141_183_11 or k141_35_59
Subsystem: Tryptophan metabolism

1. UDP-N-acetyl-D-glucosamine 2-epimerase (Hydrolysis), EC 3.2.1.183, 5.1.3.14, 5.1.3.7
   H2O + UDP-N-acetyl-D-glucosamine <=> N-Acetyl-D-mannosamine + H+ + UDP  (cytosol)
   Genes: k141_37_19 or k141_75_188 or k141_75_92
2. UDP-N-acetylglucosamine 4-epimerase, EC 5.1.3.2, 5.1.3.7
   UDP-N-acetyl-D-glucosamine <=> UDP-N-acetyl-D-galactosamine  (cytosol)
   Genes: k141_191_16 or k141_40_88 or k141_75_188
Subsystem: Aminosugar metabolism